SRR22360842_bin.8 (ParkinsonLab/Chicken_microbiome): guanosine deoxyribonucleotides de novo biosynthesis II
Organism: an organism or community that the file does not name
4 reactions and 1 gene.

- H+ + ATP + Formate → CO2 + H2O + dATP in the cytosol. Anaerobic Adenosine desoxribonucleotide-triphosphate reductase (EC 1.1.98.6), encoded by k141_70367_1805_18.
- H+ + Formate + CTP → CO2 + H2O + dCTP in the cytosol. Anaerobic Cytosine desoxribonucleotide-triphosphate reductase (EC 1.1.98.6), encoded by k141_70367_1805_18.
- H+ + GTP + Formate → CO2 + H2O + dGTP in the cytosol. Anaerobic Guanine desoxribonucleotide-triphosphate reductase (EC 1.1.98.6), encoded by k141_70367_1805_18.
- H+ + UTP + Formate → CO2 + H2O + dUTP in the cytosol. Anaerobic Uridine desoxribonucleotide-triphosphate reductase (EC 1.1.98.6), encoded by k141_70367_1805_18.